Organism: Escherichia coli
Category: Metabolic

Summary
Phospholipids are membrane components in E. coli. The major phospholipids of E. coli are phosphatidylethanolamine, phosphatidylglycerol and cardiolipin. All phospholipids contain sn-glycerol-3-phosphate esterified with fatty acids at the sn-1 and sn-2 positions. The reaction starts from a glycerone phosphate (dihydroxyacetone phosphate) produced in glycolysis. The glycerone phosphate is transformed to a sn-glycerol 3-phosphate (glycerol 3 phosphate) by NADPH driven glycerol-3-phosphate dehydrogenase. Sn-glycerol 3-phosphate is transformed to a 1-acyl-sn-glycerol 3-phosphate(1-oleyl-2-lyso-phosphatidate , 1-palmitoylglycerol 3-phosphate , 1-stearoyl-sn-glycerol 3-phosphate). This can be achieve by a sn-glycerol-3-phosphate 1-0-acyltransferase that interacts either with a long-chain acyl-CoA or with an acyl-[acp]. The 1-acyl-sn-glycerol 3-phosphate is transformed into a 1,2-diacyl-sn-glycerol 3-phosphate through a 1-acylglycerol-3-phosphate O-acyltransferase. This compound is then converted into a CPD-diacylglycerol through a CTP (phosphatidate cytididyltransferase. CPD-diacylglycerol can be transformed either to a L-1-phosphatidylserine or a L-1-phosphatidylglycerol-phosphate through a phosphatidylserine synthase or a phosphatidylglycerophosphate synthase respectively. The L-1-phosphatidylserine transforms into L-1-phosphatidylethanolamine through a phosphatidylserine decarboxylase, o the other hand L-1-phosphatidylglycerol-phosphate gets transformed into a L-1-phosphatidyl-glycerol through a phosphatidylglycerophosphatase. These 2 products combines produce a cardiolipin and a ethanolamine. The L-1 phosphatidyl-glycerol can also interact with cardiolipin synthase resulting in a glycerol and a cardiolipin.

Proteins
Glycerol-3-phosphate dehydrogenase [NAD(P)+] (gpsA, P0A6S7); Glycerol-3-phosphate acyltransferase (plsB, P0A7A7); 1-acyl-sn-glycerol-3-phosphate acyltransferase (plsC, P26647); Phosphatidate cytidylyltransferase (cdsA, P0ABG1); CDP-diacylglycerol--serine O-phosphatidyltransferase (pssA, P23830); Phosphatidylserine decarboxylase proenzyme (psd, P0A8K1); CDP-diacylglycerol--glycerol-3-phosphate 3-phosphatidyltransferase (pgsA, P0ABF8); Phosphatidylglycerophosphatase B (pgpB, P0A924); Phosphatidylglycerophosphatase A (pgpA, P18200); Cardiolipin synthase C (clsC, P75919)

Metabolites
Carbon dioxide; CDP-DG(24:0/26:1(11Z)); Coenzyme A; Cytidine monophosphate; Cytidine triphosphate; DG(24:0/26:1(11Z)/0:0); Dihydroxyacetone phosphate; Ethanolamine; Glycerol 3-phosphate; Hydrogen Ion; L-Serine; LysoPA(24:0/0:0); NADP; NADPH; PG(24:0/26:1(11Z)); PGP(24:0/26:1(11Z)); Phosphate; Pyrophosphate; Tetracosanoyl-CoA  ; Water

Reactions among these elements
1. Dihydroxyacetone phosphate + Hydrogen Ion + NADPH => NADP + Glycerol 3-phosphate; catalysed by glycerol-3-phosphate dehydrogenase (aerobic) (gpsA)
2. Tetracosanoyl-CoA   + Glycerol 3-phosphate => Coenzyme A + LysoPA(24:0/0:0); catalysed by Glycerol-3-phosphate acyltransferase

References
PMID 26443744

Pathway: Phospholipid Biosynthesis CL(24:0/26:1(11Z)/24:0/26:1(11Z)) (PW755385)